One subsystem of EMBL GEMs Ruminococcus gnavus AGR2154, a genome-scale metabolic model of Ruminococcus gnavus AGR2154: 5 reactions and 5 genes.
The model file names no subsystems; reactions are grouped by the subsystem or pathway that their identifiers have in BiGG, VMH, KEGG or MetaCyc, so a group may be only a fragment of its pathway.

reaction | equation | compartment | EC | gene rule | PMID
DCMP deaminase | DCMP + H+ + H2O ⇌ DUMP + Ammonium | cytosol | 3.5.4.12 | WP_004844167.1 | -
Nucleoside-triphosphatase (UTP) | H2O + UTP → H+ + Phosphate + UDP | cytosol | 3.6.1.5 | WP_024853243.1 | -
Pyrimidine-nucleoside phosphorylase (cytosine) | Cytosine + Alpha-D-Ribose 1-phosphate → Cytidine + Phosphate | cytosol | 2.4.2.2 | WP_024854203.1 | -
ITP:cytidine 5'-phosphotransferase | Cytidine + ITP → CMP + H+ + IDP | cytosol | 2.7.1.48 | WP_022037904.1 | -
Uridine kinase (ITP:Uridine) | ITP + Uridine → H+ + IDP + UMP | cytosol | 2.7.1.48 | WP_022037904.1 or WP_024852500.1 | -

Subsystem: Pyrimidine metabolism